Cardiolipin Biosynthesis CL(8:0/11:0/a-21:0/i-21:0) (SMP0306900)

Organism: Mus musculus
Category: Metabolite Pathway / Metabolic

Description
Cardiolipin (CL) is an important component of the inner mitochondrial membrane where it constitutes about 20% of the total lipid composition. It is essential for the optimal function of numerous enzymes that are involved in mitochondrial energy metabolism (Wikipedia). Cardiolipin biosynthesis occurs mainly in the mitochondria, but there also exists an alternative synthesis route for CDP-diacylglycerol that takes place in the endoplasmic reticulum. This second route may supplement this pathway. All membrane-localized enzymes are coloured dark green in the image. First, dihydroxyacetone phosphate (or glycerone phosphate) from glycolysis is used by the cytosolic enzyme glycerol-3-phosphate dehydrogenase [NAD(+)] to synthesize sn-glycerol 3-phosphate. Second, the mitochondrial outer membrane enzyme glycerol-3-phosphate acyltransferase esterifies an acyl-group to the sn-1 position of sn-glycerol 3-phosphate to form 1-acyl-sn-glycerol 3-phosphate (lysophosphatidic acid or LPA). Third, the enzyme 1-acyl-sn-glycerol-3-phosphate acyltransferase converts LPA into phosphatidic acid (PA or 1,2-diacyl-sn-glycerol 3-phosphate) by esterifying an acyl-group to the sn-2 position of the glycerol backbone. PA is then transferred to the inner mitochondrial membrane to continue cardiolipin synthesis. Fourth, magnesium-dependent phosphatidate cytidylyltransferase catalyzes the conversion of PA into CDP-diacylglycerol. Fifth, CDP-diacylglycerol--glycerol-3-phosphate 3-phosphatidyltransferase synthesizes phosphatidylglycerophosphate (PGP). Sixth, phosphatidylglycerophosphatase and protein-tyrosine phosphatase dephosphorylates PGP to form phosphatidylglycerol (PG). Last, cardiolipin synthase catalyzes the synthesis of cardiolipin by transferring a phosphatidyl group from a second CDP-diacylglycerol to PG. It requires a divalent metal cation cofactor.

References
PMID 3027100, PMID 3755721, PMID 3015943, PMID 1721057, PMID 16682971, PMID 16141072